One subsystem of AGORA2 Streptococcus pneumoniae GA17971, a genome-scale metabolic model of Streptococcus pneumoniae GA17971, version 2.01: 4 reactions and 2 genes.

1. L-Glutamate 5-Semialdehyde Dehydratase (Spontaneous)
   L-Glutamate 5-semialdehyde → 1-Pyrroline-5-carboxylate + H2O + H+  (cytosol)

2. ornithine carbamoyltransferase, EC 2.1.3.3
   Carbamoyl phosphate + Ornithine ⇌ L-citrulline + H+ + phosphate  (cytosol)
   Genes: 760793.3.2189_21.peg

3. Ornithine Decarboxylase, EC 4.1.1.17
   H+ + Ornithine → CO2 + Putrescine  (cytosol)

4. Spermidine Synthase, EC 2.5.1.16
   S-Adenosylmethioninamine + Putrescine → 5-Methylthioadenosine + H+ + Spermidine  (cytosol)
   Genes: SPAR52_RS08280

Genes: 760793.3.2189_21.peg, SPAR52_RS08280

Subsystem: Urea cycle